Plant polysaccharide degradation in Enterococcus faecalis B2949
Subsystem of AGORA2 Enterococcus faecalis B2949, a genome-scale metabolic model of Enterococcus faecalis B2949, version 2.01. It holds 3 reactions.

1. Beta-2-1 fructan degradation, extracellular, EC 3.2.1.65
   2 H2O + Kestose (2 fru, 1 glc inulin-type fructo-oligosaccharide) → 2 D-Fructose + D-glucose  (extracellular space)

2. Beta-2-1 fructan degradation, extracellular, EC 3.2.1.65
   4 H2O + Kestopentaose (4 fru, 1 glc inulin-type fructo-oligosaccharide) → 4 D-Fructose + D-glucose  (extracellular space)

3. Beta-2-1 fructan degradation, extracellular, EC 3.2.1.65
   3 H2O + Kestotetraose (3 fru, 1 glc inulin-type fructo-oligosaccharide) → 3 D-Fructose + D-glucose  (extracellular space)